2-Oxocarboxylic acid metabolism - Hydrocarboniclastica marina
KEGG pathway hmi01210
Organism: Hydrocarboniclastica marina (Prokaryotes > Bacteria > other Gammaproteobacteria > Hydrocarboniclastica)
Genes are placed on KEGG's reference pathway by orthology. The organism may not use every step.
Class: Pathway map

2-Oxocarboxylic acids, also called 2-oxo acids and alpha-keto acids, are the most elementary set of metabolites that includes pyruvate (2-oxopropanoate), 2-oxobutanoate, oxaloacetate (2-oxosuccinate) and 2-oxoglutarate. This diagram illustrates the architecture of chain extension and modification reaction modules for 2-oxocarboxylic acids. The chain extension module RM001 is a tricarboxylic pathway where acetyl-CoA derived carbon is used to extend the chain length by one. The chain modification modules RM002 (including RM032) and RM033, together with a reductive amination step (RC00006 or RC00036), generate basic and branched-chain amino acids, respectively. The modification module RM030 is used in the biosynthesis of glucosinolates, a class of plant secondary metabolites, for conversion to oxime followed by addition of thio-glucose moiety. Furthermore, the chain extension from 2-oxoadipate to 2-oxosuberate is followed by coenzyme B biosynthesis in methonogenic archaea.

## Valine/isoleucine biosynthesis, pyruvate => valine / 2-oxobutanoate => isoleucine (module M00019, complete in this genome)
1) Pyruvate => (S)-2-Acetolactate. (S)-2-Acetolactate + CO2 <=> 2 Pyruvate (R00226, EC 2.2.1.6). Catalysed by acetolactate synthase I/II/III large subunit: soil367_03720, soil367_15115; acetolactate synthase I/III small subunit: soil367_03725.
2) (S)-2-Acetolactate <=> 3-Hydroxy-3-methyl-2-oxobutanoic acid (R05071, EC 1.1.1.86). Catalysed by ketol-acid reductoisomerase: soil367_03730.
3) 3-Hydroxy-3-methyl-2-oxobutanoic acid => (R)-2,3-Dihydroxy-3-methylbutanoate. (R)-2,3-Dihydroxy-3-methylbutanoate + NADP+ <=> 3-Hydroxy-3-methyl-2-oxobutanoic acid + NADPH + H+ (R04440, EC 1.1.1.86). Catalysed by ketol-acid reductoisomerase: soil367_03730.
- Alternative to steps 2-3: (S)-2-Acetolactate => (R)-2,3-Dihydroxy-3-methylbutanoate. (R)-2,3-Dihydroxy-3-methylbutanoate + NADP+ <=> (S)-2-Acetolactate + NADPH + H+ (R04439, EC 1.1.1.86). Catalysed by ketol-acid reductoisomerase: soil367_03730.
4) (R)-2,3-Dihydroxy-3-methylbutanoate => 3-Methyl-2-oxobutanoic acid. (R)-2,3-Dihydroxy-3-methylbutanoate <=> 3-Methyl-2-oxobutanoic acid + H2O (R04441, EC 4.2.1.9). Catalysed by dihydroxy-acid dehydratase: soil367_04030, ilvD (soil367_15615).
5) 3-Methyl-2-oxobutanoic acid <=> L-Valine. L-Valine + 2-Oxoglutarate <=> 3-Methyl-2-oxobutanoic acid + L-Glutamate (R01214, EC 2.6.1.42). Catalysed by branched-chain amino acid aminotransferase: soil367_03120.
6) New starting compound: 2-Oxobutanoate => (S)-2-Aceto-2-hydroxybutanoate. Pyruvate + 2-Oxobutanoate <=> (S)-2-Aceto-2-hydroxybutanoate + CO2 (R08648, EC 2.2.1.6). Catalysed by acetolactate synthase I/II/III large subunit: soil367_03720, soil367_15115; acetolactate synthase I/III small subunit: soil367_03725.
7) (S)-2-Aceto-2-hydroxybutanoate <=> (R)-3-Hydroxy-3-methyl-2-oxopentanoate (R05069, EC 1.1.1.86). Catalysed by ketol-acid reductoisomerase: soil367_03730.
8) (R)-3-Hydroxy-3-methyl-2-oxopentanoate => (R)-2,3-Dihydroxy-3-methylpentanoate. (R)-2,3-Dihydroxy-3-methylpentanoate + NADP+ <=> (R)-3-Hydroxy-3-methyl-2-oxopentanoate + NADPH + H+ (R05068, EC 1.1.1.86). Catalysed by ketol-acid reductoisomerase: soil367_03730.
9) (R)-2,3-Dihydroxy-3-methylpentanoate => (S)-3-Methyl-2-oxopentanoic acid. (R)-2,3-Dihydroxy-3-methylpentanoate <=> (S)-3-Methyl-2-oxopentanoic acid + H2O (R05070, EC 4.2.1.9). Catalysed by dihydroxy-acid dehydratase: soil367_04030, ilvD.
10) (S)-3-Methyl-2-oxopentanoic acid <=> L-Isoleucine. L-Isoleucine + 2-Oxoglutarate <=> (S)-3-Methyl-2-oxopentanoic acid + L-Glutamate (R02199, EC 2.6.1.42). Catalysed by branched-chain amino acid aminotransferase: soil367_03120.

## Citrate cycle, first carbon oxidation, oxaloacetate => 2-oxoglutarate (module M00010, complete in this genome)
1) Oxaloacetate + Acetyl-CoA => Citrate. Citrate + CoA <=> Acetyl-CoA + H2O + Oxaloacetate (R00351, EC 2.3.3.1, 2.3.3.5). Catalysed by citrate synthase: gltA (soil367_08165); 2-methylcitrate synthase: soil367_14920.
2) Citrate => Isocitrate. Citrate <=> cis-Aconitate + H2O (R01325, EC 4.2.1.3). Catalysed by aconitate hydratase 2 / 2-methylisocitrate dehydratase: acnB (soil367_06585); aconitate hydratase A / 2-methylisocitrate dehydratase: acnA (soil367_01665). Then: Isocitrate <=> cis-Aconitate + H2O (R01900, EC 4.2.1.3). Catalysed by aconitate hydratase 2 / 2-methylisocitrate dehydratase: acnB; aconitate hydratase A / 2-methylisocitrate dehydratase: acnA. Alternatively: Citrate <=> Isocitrate (R01324, EC 4.2.1.3). Catalysed by aconitate hydratase 2 / 2-methylisocitrate dehydratase: acnB; aconitate hydratase A / 2-methylisocitrate dehydratase: acnA.
3) Isocitrate => 2-Oxoglutarate. Isocitrate + NADP+ <=> Oxalosuccinate + NADPH + H+ (R01899, EC 1.1.1.42). Catalysed by isocitrate dehydrogenase: soil367_06880, soil367_17400. Then: Oxalosuccinate <=> 2-Oxoglutarate + CO2 (R00268, EC 1.1.1.42). Catalysed by isocitrate dehydrogenase: soil367_06880, soil367_17400. Alternatively: Isocitrate + NADP+ <=> 2-Oxoglutarate + CO2 + NADPH + H+ (R00267, EC 1.1.1.42). Catalysed by isocitrate dehydrogenase: soil367_06880, soil367_17400.

## Ornithine biosynthesis, glutamate => ornithine (module M00028, complete in this genome)
1) L-Glutamate => N-Acetyl-L-glutamate. Acetyl-CoA + L-Glutamate <=> CoA + N-Acetyl-L-glutamate (R00259, EC 2.3.1.1). Catalysed by glutamate N-acetyltransferase / amino-acid N-acetyltransferase: soil367_03945; amino-acid N-acetyltransferase: soil367_15850.
2) N-Acetyl-L-glutamate => N-Acetyl-L-glutamate 5-phosphate. ATP + N-Acetyl-L-glutamate <=> ADP + N-Acetyl-L-glutamate 5-phosphate (R02649, EC 2.7.2.8). Catalysed by acetylglutamate kinase: argB (soil367_15870).
3) N-Acetyl-L-glutamate 5-phosphate => N-Acetyl-L-glutamate 5-semialdehyde. N-Acetyl-L-glutamate 5-semialdehyde + Orthophosphate + NADP+ <=> N-Acetyl-L-glutamate 5-phosphate + NADPH + H+ (R03443, EC 1.2.1.38). Catalysed by N-acetyl-gamma-glutamyl-phosphate reductase: soil367_02635.
4) N-Acetyl-L-glutamate 5-semialdehyde => N-Acetylornithine. N-Acetylornithine + 2-Oxoglutarate <=> N-Acetyl-L-glutamate 5-semialdehyde + L-Glutamate (R02283, EC 2.6.1.11). Catalysed by acetylornithine/N-succinyldiaminopimelate aminotransferase: soil367_04590.
5) N-Acetylornithine => L-Ornithine. N-Acetylornithine + H2O <=> Acetate + L-Ornithine (R00669, EC 3.5.1.16). Catalysed by acetylornithine deacetylase: soil367_09340, soil367_15855. Alternatively: N-Acetylornithine + L-Glutamate <=> L-Ornithine + N-Acetyl-L-glutamate (R02282, EC 2.3.1.35). Catalysed by glutamate N-acetyltransferase / amino-acid N-acetyltransferase: soil367_03945.

## Leucine biosynthesis, 2-oxoisovalerate => 2-oxoisocaproate (module M00432, complete in this genome)
1) 3-Methyl-2-oxobutanoic acid + Acetyl-CoA => alpha-Isopropylmalate. alpha-Isopropylmalate + CoA <=> Acetyl-CoA + 3-Methyl-2-oxobutanoic acid + H2O (R01213, EC 2.3.3.13). Catalysed by 2-isopropylmalate synthase: leuA (soil367_07475).
2) alpha-Isopropylmalate => (2R,3S)-3-Isopropylmalate. alpha-Isopropylmalate <=> 2-Isopropylmaleate + H2O (R03968, EC 4.2.1.33). Catalysed by 3-isopropylmalate/(R)-2-methylmalate dehydratase large subunit: leuC (soil367_09880), soil367_17085; 3-isopropylmalate/(R)-2-methylmalate dehydratase small subunit: leuD (soil367_09875), soil367_17090. Then: (2R,3S)-3-Isopropylmalate <=> 2-Isopropylmaleate + H2O (R04001, EC 4.2.1.33). Catalysed by 3-isopropylmalate/(R)-2-methylmalate dehydratase large subunit: leuC, soil367_17085; 3-isopropylmalate/(R)-2-methylmalate dehydratase small subunit: leuD, soil367_17090.
3) (2R,3S)-3-Isopropylmalate => 4-Methyl-2-oxopentanoate. (2R,3S)-3-Isopropylmalate + NAD+ <=> (2S)-2-Isopropyl-3-oxosuccinate + NADH + H+ (R04426, EC 1.1.1.85). Catalysed by 3-isopropylmalate dehydrogenase: leuB (soil367_09870). Then: 4-Methyl-2-oxopentanoate + CO2 <=> (2S)-2-Isopropyl-3-oxosuccinate (R01652). Non-enzymatic.

## Ectoine biosynthesis, aspartate => ectoine (module M00033, complete in this genome)
1) L-Aspartate => 4-Phospho-L-aspartate. ATP + L-Aspartate <=> ADP + 4-Phospho-L-aspartate (R00480, EC 2.7.2.4). Catalysed by aspartate kinase: soil367_00485, soil367_10535.
2) 4-Phospho-L-aspartate => L-Aspartate 4-semialdehyde. L-Aspartate 4-semialdehyde + Orthophosphate + NADP+ <=> 4-Phospho-L-aspartate + NADPH + H+ (R02291, EC 1.2.1.11). Catalysed by aspartate-semialdehyde dehydrogenase: asd (soil367_09865).
3) L-Aspartate 4-semialdehyde => L-2,4-Diaminobutanoate. L-Glutamate + L-Aspartate 4-semialdehyde <=> 2-Oxoglutarate + L-2,4-Diaminobutanoate (R06977, EC 2.6.1.76). Catalysed by diaminobutyrate-2-oxoglutarate transaminase: ectB (soil367_00495).
4) L-2,4-Diaminobutanoate => N(gamma)-Acetyldiaminobutyrate. L-2,4-Diaminobutanoate + Acetyl-CoA <=> N(gamma)-Acetyldiaminobutyrate + CoA (R06978, EC 2.3.1.178). Catalysed by L-2,4-diaminobutyric acid acetyltransferase: ectA (soil367_00500).
5) N(gamma)-Acetyldiaminobutyrate => Ectoine. N(gamma)-Acetyldiaminobutyrate <=> H2O + Ectoine (R06979, EC 4.2.1.108). Catalysed by L-ectoine synthase: soil367_00490.

## Isoleucine biosynthesis, pyruvate => 2-oxobutanoate (module M00535, partly present)
1) Pyruvate => (R)-2-Methylmalate. Reaction R07399. No gene is listed for this step.
2) (R)-2-Methylmalate => 2-Methylmaleate. (R)-2-Methylmalate <=> 2-Methylmaleate + H2O (R03896, EC 4.2.1.35). Catalysed by 3-isopropylmalate/(R)-2-methylmalate dehydratase large subunit: leuC, soil367_17085; 3-isopropylmalate/(R)-2-methylmalate dehydratase small subunit: leuD, soil367_17090.
3) 2-Methylmaleate => D-erythro-3-Methylmalate. 2-Methylmaleate + H2O <=> D-erythro-3-Methylmalate (R03898, EC 4.2.1.35). Catalysed by 3-isopropylmalate/(R)-2-methylmalate dehydratase large subunit: leuC, soil367_17085; 3-isopropylmalate/(R)-2-methylmalate dehydratase small subunit: leuD, soil367_17090.
4) D-erythro-3-Methylmalate => 2-Oxobutanoate. 2-Oxobutanoate + CO2 + NADH + H+ <=> D-erythro-3-Methylmalate + NAD+ (R00994, EC 1.1.1.85). Catalysed by 3-isopropylmalate dehydrogenase: leuB.

## Further reactions
- 2-Oxoglutarate <=> L-Glutamate. L-Alanine + 2-Oxoglutarate <=> Pyruvate + L-Glutamate (R00258, EC 2.6.1.2). Catalysed by alanine-synthesizing transaminase: soil367_06810.
- Links 2-Oxoglutarate + L-Phenylalanine and L-Glutamate + Phenylpyruvate. L-Phenylalanine + 2-Oxoglutarate <=> Phenylpyruvate + L-Glutamate (R00694, EC 2.6.1.1). Catalysed by aspartate aminotransferase: soil367_07335.
- Links 2-Oxoglutarate + L-Tyrosine and L-Glutamate + 3-(4-Hydroxyphenyl)pyruvate. L-Tyrosine + 2-Oxoglutarate <=> 3-(4-Hydroxyphenyl)pyruvate + L-Glutamate (R00734, EC 2.6.1.1). Catalysed by aspartate aminotransferase: soil367_07335.
- 2-Oxoglutarate => Succinyl-CoA. 2-Oxoglutarate + CoA + NAD+ <=> Succinyl-CoA + CO2 + NADH + H+ (R08549, EC 1.2.1.105). Catalysed by 2-oxoglutarate dehydrogenase E1 component: soil367_08190; dihydrolipoyl dehydrogenase: lpdA (soil367_08200), soil367_15650; 2-oxoglutarate dehydrogenase E2 component (dihydrolipoamide succinyltransferase): soil367_08195.
- 2-Oxoadipate => Glutaryl-CoA. 2-Oxoadipate + CoA + NAD+ <=> Glutaryl-CoA + CO2 + NADH + H+ (R01933, EC 1.2.1.-). Catalysed by dihydrolipoyl dehydrogenase: lpdA, soil367_15650; 2-oxoglutarate dehydrogenase E2 component (dihydrolipoamide succinyltransferase): soil367_08195.
- Pyruvate => Acetyl-CoA. Pyruvate + CoA + NAD+ <=> Acetyl-CoA + CO2 + NADH + H+ (R00209, EC 1.2.1.104). Catalysed by pyruvate dehydrogenase E1 component: aceE (soil367_13630); dihydrolipoyl dehydrogenase: lpdA, soil367_15650; pyruvate dehydrogenase E2 component (dihydrolipoyllysine-residue acetyltransferase): aceF (soil367_13625).
- 3-Methyl-2-oxobutanoic acid => 2-Methylpropanoyl-CoA. 3-Methyl-2-oxobutanoic acid + CoA + NAD+ <=> 2-Methylpropanoyl-CoA + CO2 + NADH + H+ (R01210, EC 1.2.1.25). Catalysed by dihydrolipoyl dehydrogenase: lpdA, soil367_15650.
- 2-Oxobutanoate <=> (S)-2-Aminobutanoate. (S)-2-Aminobutanoate + 2-Oxoglutarate <=> 2-Oxobutanoate + L-Glutamate (R10991, EC 2.6.1.42). Catalysed by branched-chain amino acid aminotransferase: soil367_03120.
- (S)-3-Methyl-2-oxopentanoic acid => (S)-2-Methylbutanoyl-CoA. (S)-3-Methyl-2-oxopentanoic acid + CoA + NAD+ <=> (S)-2-Methylbutanoyl-CoA + CO2 + NADH + H+ (R03171, EC 1.2.1.25). Catalysed by dihydrolipoyl dehydrogenase: lpdA, soil367_15650.
- Oxaloacetate <=> L-Aspartate. L-Aspartate + 2-Oxoglutarate <=> Oxaloacetate + L-Glutamate (R00355, EC 2.6.1.1). Catalysed by aspartate aminotransferase: soil367_07335.
- alpha-Isopropylmalate => (2R,3S)-3-Isopropylmalate. (2R,3S)-3-Isopropylmalate <=> alpha-Isopropylmalate (R10170, EC 4.2.1.33). Catalysed by 3-isopropylmalate/(R)-2-methylmalate dehydratase large subunit: leuC, soil367_17085; 3-isopropylmalate/(R)-2-methylmalate dehydratase small subunit: leuD, soil367_17090.
- (2R,3S)-3-Isopropylmalate => 4-Methyl-2-oxopentanoate. (2R,3S)-3-Isopropylmalate + NAD+ <=> 4-Methyl-2-oxopentanoate + CO2 + NADH + H+ (R10052, EC 1.1.1.85). Catalysed by 3-isopropylmalate dehydrogenase: leuB.
- 4-Methyl-2-oxopentanoate <=> L-Leucine. L-Leucine + 2-Oxoglutarate <=> 4-Methyl-2-oxopentanoate + L-Glutamate (R01090, EC 2.6.1.42). Catalysed by branched-chain amino acid aminotransferase: soil367_03120.
- 4-Methyl-2-oxopentanoate => 3-Methylbutanoyl-CoA. 4-Methyl-2-oxopentanoate + CoA + NAD+ <=> 3-Methylbutanoyl-CoA + CO2 + NADH + H+ (R01651, EC 1.2.1.25). Catalysed by dihydrolipoyl dehydrogenase: lpdA, soil367_15650.
- 2-(2'-Methylthio)ethylmalic acid <=> 3-(2'-Methylthio)ethylmalic acid (R08620, EC 4.2.1.170). Catalysed by 3-isopropylmalate/(R)-2-methylmalate dehydratase large subunit: leuC, soil367_17085.
- Links 2-Oxo-5-methylthiopentanoic acid and Homomethionine. 2-Oxo-5-methylthiopentanoic acid + L-Amino acid <=> Homomethionine + 2-Oxo acid (R08622, EC 2.6.1.-). Catalysed by branched-chain amino acid aminotransferase: soil367_03120.
- 2-(3'-Methylthio)propylmalic acid <=> 3-(3'-Methylthio)propylmalic acid (R08624, EC 4.2.1.170). Catalysed by 3-isopropylmalate/(R)-2-methylmalate dehydratase large subunit: leuC, soil367_17085.
- Links 2-Oxo-6-methylthiohexanoic acid and Dihomomethionine. 2-Oxo-6-methylthiohexanoic acid + L-Amino acid <=> Dihomomethionine + 2-Oxo acid (R08626, EC 2.6.1.-). Catalysed by branched-chain amino acid aminotransferase: soil367_03120.
- 2-(4'-Methylthio)butylmalic acid <=> 3-(4'-Methylthio)butylmalic acid (R08628, EC 4.2.1.170). Catalysed by 3-isopropylmalate/(R)-2-methylmalate dehydratase large subunit: leuC, soil367_17085.
- 2-(5'-Methylthio)pentylmalic acid <=> 3-(5'-Methylthio)pentylmalic acid (R08634, EC 4.2.1.170). Catalysed by 3-isopropylmalate/(R)-2-methylmalate dehydratase large subunit: leuC, soil367_17085.
- 2-(6'-Methylthio)hexylmalic acid <=> 3-(6'-Methylthio)hexylmalic acid (R08641, EC 4.2.1.170). Catalysed by 3-isopropylmalate/(R)-2-methylmalate dehydratase large subunit: leuC, soil367_17085.
- 2-(7'-Methylthio)heptylmalic acid <=> 3-(7'-Methylthio)heptylmalic acid (R08645, EC 4.2.1.170). Catalysed by 3-isopropylmalate/(R)-2-methylmalate dehydratase large subunit: leuC, soil367_17085.

## Modules complete in this genome
- Valine/isoleucine biosynthesis, pyruvate => valine / 2-oxobutanoate => isoleucine (M00019)
- Ornithine biosynthesis, glutamate => ornithine (M00028)
- Ectoine biosynthesis, aspartate => ectoine (M00033)
- Citrate cycle, first carbon oxidation, oxaloacetate => 2-oxoglutarate (M00010)
- Citrate cycle, second carbon oxidation, 2-oxoglutarate => oxaloacetate (M00011)
- Leucine biosynthesis, 2-oxoisovalerate => 2-oxoisocaproate (M00432)
- Pyruvate oxidation, pyruvate => acetyl-CoA (M00307)
